487514.18 (emmamglass/ProbioticsAndWomensHealth): Pyruvate metabolism
Organism: Mycobacterium kyorinense
15 reactions and 41 genes.
The model file names no subsystems; reactions are grouped by the subsystem or pathway that their identifiers have in BiGG, VMH, KEGG or MetaCyc, so a group may be only a fragment of its pathway.
Identifiers like bme:BMEI0164 are KEGG genes, often of other species, which seem to stand in for this genome's matching genes.

1. (R)-S-Lactoylglutathione methylglyoxal-lyase (isomerizing), EC 4.4.1.5
   (R)-S-Lactoylglutathione <-> GSH + 2-Oxopropanal  (cytosol)
   Genes: nph:NP_3948A or bme:BMEI0164 or ssyi:EKG83_32570 or pbv:AR543_15835 or mchi:AN480_19075 or mva:Mvan_5896 or asf:SFBM_0457 or stp:Strop_1957 or btk:BT9727_2965 or mmin:MMIN_18180 or lagg:B0E33_22700 or lfp:Y981_00610

2. Glyoxalase Ii, EC 3.1.2.6
   H2O + (R)-S-Lactoylglutathione <-> D-Lactate + GSH + H+  (cytosol)
   Genes: dfo:Dform_00991 or nno:NONO_c22870 or fpla:A4U99_17675 or srn:A4G23_00261 or mxe:MYXE_29770

3. (R)-Lactate:ferricytochrome-c 2-oxidoreductase, EC 1.1.2.4
   2 Cytochrome c3+ + D-Lactate <-> Pyruvate + 2 H+ + 2 Cytochrome c2+  (cytosol)
   Genes: rru:Rru_A0442

4. 'malic' enzyme, EC 1.1.1.38, 1.1.1.39
   NAD + L-Malate <-> NADH + CO2 + Pyruvate  (cytosol)
   Genes: bsol:FSW04_19880 or msa:Mycsm_04841

5. NTP:pyruvate O2-phosphotransferase, EC 2.7.1.40
   NTP + Pyruvate <-> NDP + Phosphoenolpyruvate + H+  (cytosol)
   Genes: mxe:MYXE_27470 or mlp:MLM_2537

6. L-Lactate Dehydrogenase (Ferricytochrome), EC 1.1.2.3
   L-Lactate + 2 Cytochrome c3+ <-> Pyruvate + 2 H+ + 2 Cytochrome c2+  (cytosol)
   Genes: mxe:MYXE_25360 or mxe:MYXE_39980

7. Ppdk, EC 2.7.9.1
   ATP + Phosphate + Pyruvate -> PPi + AMP + Phosphoenolpyruvate + 2 H+  (cytosol)
   Genes: mxe:MYXE_14400 or nsr:NS506_06829

8. Pyruvate:Ubiquinone Oxidoreductase, EC 1.2.5.1
   Ferricytochrome b1 + H2O + Pyruvate <-> Ferrocytochrome b1 + CO2 + Acetate + 2 H+  (cytosol)
   Genes: mxe:MYXE_03890 or nah:F5544_32900 or mkn:MKAN_20385

9. ATP:acetate adenylyltransferase, EC 6.2.1.1
   ATP + Acetate -> Acetyl adenylate + PPi  (cytosol)
   Genes: lok:Loa_02491 or msv:Mesil_1587 or abf:AMK58_23185 or mtai:Mtai_v1c16740 or mnv:MNVI_13570

10. Acetyl Adenylate:Coa Acetyltransferase, EC 6.2.1.1
   CoA + Acetyl adenylate <-> AMP + Acetyl-CoA + H+  (cytosol)
   Genes: lok:Loa_02491 or msv:Mesil_1587 or abf:AMK58_23185 or mtai:Mtai_v1c16740 or mnv:MNVI_13570

11. Malate Synthase, EC 2.3.3.9, 4.1.3.2
   H2O + Acetyl-CoA + Glyoxalate -> CoA + H+ + L-Malate  (cytosol)
   Genes: mnv:MNVI_40820

12. (S)-Malate:(acceptor) oxidoreductase, EC 1.1.5.4
   L-Malate + FAD <-> Oxaloacetate + FADH2  (cytosol)
   Genes: mnv:MNVI_32700

13. ATP:pyruvate, water phosphotransferase, EC 2.7.9.2
   H2O + ATP + Pyruvate -> Phosphate + AMP + Phosphoenolpyruvate + 3 H+  (cytosol)
   Genes: mir:OCQ_27880

14. Acylphosphatase, EC 3.6.1.7
   Acetylphosphate + H2O -> Phosphate + Acetate + H+  (cytosol)
   Genes: mye:AB431_10635 or pecq:AD017_30410

15. (S)-Lactate:oxygen 2-oxidoreductase(decarboxylating), EC 1.13.12.4
   O2 + L-Lactate -> H2O + CO2 + Acetate  (cytosol)
   Genes: mste:MSTE_02060 or mmae:MMARE11_17430